2702.153 (emmamglass/bacterialvaginosis_interactions): Drug metabolism - other enzymes
Organism: Gardnerella vaginalis
6 reactions and 5 genes.
The model file names no subsystems; reactions are grouped by the subsystem or pathway that their identifiers have in BiGG, VMH, KEGG or MetaCyc, so a group may be only a fragment of its pathway.
The model names genes by KEGG entries, such as psyt:DSAG12_03462. These are probably homologs, not this organism's own genes.

1. 5-fluorouridine:phosphate alpha-D-ribosyltransferase (rxn11757_c), EC 2.4.2.3
   5-FU + Ribose 1-phosphate => 5-Fluorouridine + Phosphate  (cytosol)
   Genes: psyt:DSAG12_03462

2. 6-Methylthiopurine 5'-Monophosphate Ribonucleotide:Diphosphate Phospho-D-Ribosyltransferase (rxn11766_c), EC 2.4.2.8
   6-Methylmercaptopurine + PRPP <=> 6-Methylthioinosine-5'-monophosphate + PPi + H+  (cytosol)
   Genes: gvg:HMPREF0421_20441

3. 6-Thioinosine 5'-Monophosphate:Diphosphate Phospho-D-Ribosyltransferase (rxn11765_c), EC 2.4.2.8
   Mercaptopurine + PRPP <=> 6-Thioinosine 5'-monophosphate + PPi + H+  (cytosol)
   Genes: gvg:HMPREF0421_20441

4. 6-thioinosine 5'-monophosphate:NAD+ oxidoreductase (rxn11768_c), EC 1.1.1.205
   6-Thioinosine 5'-monophosphate + H2O + NAD <=> 6-Thioxanthine 5'-monophosphate + NADH + H+  (cytosol)
   Genes: gvg:HMPREF0421_20943 or gvh:HMPREF9231_0768

5. 6-Thioxanthine 5'-Monophosphate:L-Glutamine Amido-Ligase (Amp-Forming) (rxn11772_c), EC 6.3.5.2
   H2O + ATP + L-Glutamine + 6-Thioxanthine 5'-monophosphate <=> 6-Thioguanosine monophosphate + PPi + AMP + L-Glutamate + 3 H+  (cytosol)
   Genes: gva:HMPREF0424_0626

6. 6-Thioguanosine Monophosphate:Diphosphate Phospho-D-Ribosyltransferase (rxn11773_c), EC 2.4.2.8
   Thioguanine + PRPP <=> PPi + H+ + 6-Thioguanosine monophosphate  (cytosol)
   Genes: gvg:HMPREF0421_20441

Genes: gvg:HMPREF0421_20943, gvh:HMPREF9231_0768, gva:HMPREF0424_0626, psyt:DSAG12_03462, gvg:HMPREF0421_20441